Cyanoamino acid metabolism in Sorghum bicolor
Subsystem of Sorghum_bicolor_SEED_model (dengxiao01/model_contorl), a genome-scale metabolic model of Sorghum bicolor. It holds 3 reactions and 5 genes.
The model file names no subsystems; reactions are grouped by the subsystem or pathway that their identifiers have in BiGG, VMH, KEGG or MetaCyc, so a group may be only a fragment of its pathway.

1. L asparagine hydro lyase 3 cyanoalanine forming m0 (rxn00937_m0), EC 4.2.1.65
   L-Asparagine <=> H2O + L-3-Cyanoalanine  (mitochondria_0)
   Genes: Sobic.004G225200.1 or Sobic.004G225100.1 or Sobic.006G153700.1 or Sobic.004G225000.1

2. 3-Cyano-L-alanine aminohydrolase (rxn00343_m0), EC 3.5.5.4
   2 H2O + L-3-Cyanoalanine => NH3 + L-Aspartate  (mitochondria_0)
   Genes: Sobic.004G225200.1 or Sobic.004G225100.1 or Sobic.006G153700.1 or Sobic.004G225000.1

3. L-cysteine hydrogen-sulfide-lyase (adding HCN) (rxn02516_m0), EC 4.4.1.9
   L-Cysteine + HCN <=> H+ + H2S + L-3-Cyanoalanine  (mitochondria_0)
   Genes: Sobic.006G016900.1

Genes: Sobic.004G225200.1, Sobic.004G225100.1, Sobic.006G153700.1, Sobic.004G225000.1, Sobic.006G016900.1